Chloroalkane and chloroalkene degradation in Acidaminococcus fermentans DSM 20731
Subsystem of Acidaminococcus fermentans DSM 20731 (complicatedZ/CGP), a genome-scale metabolic model of Acidaminococcus fermentans DSM 20731. It holds 7 reactions and 12 genes.
The model file names no subsystems; reactions are grouped by the subsystem or pathway that their identifiers have in BiGG, VMH, KEGG or MetaCyc, so a group may be only a fragment of its pathway.

reaction | equation | compartment | EC | gene rule | PMID
MSAS: 3-oxopropanoate synthase | Acetaldehyde + Carbon dioxide → proton + 3-oxopropanoate | cytosol | 4.1.1.- | WP_009897704.1 | -
DCMTHCL_forward: Dichloromethane chloride-lyase (chloride-hydrolysing) | Dichloromethane + Water → 2 Hydrochloric Acid + formaldehyde | cytosol | - | HMPREF0015_RS05910 or HMPREF0015_RS09725 or HMPREF0015_RS09825 | -
DCMTHCL_reverse: Dichloromethane chloride-lyase (chloride-hydrolysing) | 2 Hydrochloric Acid + formaldehyde → Dichloromethane + Water | cytosol | - | HMPREF0015_RS05910 or HMPREF0015_RS09725 or HMPREF0015_RS09825 | -
CLPOR_forward: cis-3-Chloro-2-propene-1-ol:NAD+ oxidoreductase | cis-3-Chloro-2-propene-1-ol + Nicotinamide adenine dinucleotide → cis-3-Chloroallyl aldehyde + proton + Nicotinamide adenine dinucleotide - reduced | cytosol | - | HMPREF0015_RS07875 or HMPREF0015_RS12340 or WP_004637257.1 or HMPREF0015_RS00800 or WP_004638884.1 or WP_004638265.1 or WP_004640396.1 or HMPREF0015_RS05435 | -
CLPOR_reverse: cis-3-Chloro-2-propene-1-ol:NAD+ oxidoreductase | cis-3-Chloroallyl aldehyde + proton + Nicotinamide adenine dinucleotide - reduced → cis-3-Chloro-2-propene-1-ol + Nicotinamide adenine dinucleotide | cytosol | - | HMPREF0015_RS07875 or HMPREF0015_RS12340 or WP_004637257.1 or HMPREF0015_RS00800 or WP_004638884.1 or WP_004638265.1 or WP_004640396.1 or HMPREF0015_RS05435 | -
TCLPOR_forward: trans-3-Chloro-2-propene-1-ol:NAD+ oxidoreductase | Nicotinamide adenine dinucleotide + trans-3-Chloro-2-propene-1-ol → proton + Nicotinamide adenine dinucleotide - reduced + trans-3-Chloroallyl aldehyde | cytosol | - | WP_004638265.1 or WP_004640396.1 or HMPREF0015_RS05435 or WP_004637257.1 or HMPREF0015_RS07875 or HMPREF0015_RS12340 or HMPREF0015_RS00800 or WP_004638884.1 | -
TCLPOR_reverse: trans-3-Chloro-2-propene-1-ol:NAD+ oxidoreductase | proton + Nicotinamide adenine dinucleotide - reduced + trans-3-Chloroallyl aldehyde → Nicotinamide adenine dinucleotide + trans-3-Chloro-2-propene-1-ol | cytosol | - | WP_004638265.1 or WP_004640396.1 or HMPREF0015_RS05435 or WP_004637257.1 or HMPREF0015_RS07875 or HMPREF0015_RS12340 or HMPREF0015_RS00800 or WP_004638884.1 | -

Genes: WP_009897704.1, HMPREF0015_RS05910, HMPREF0015_RS09725, HMPREF0015_RS09825, HMPREF0015_RS07875, HMPREF0015_RS12340, WP_004637257.1, HMPREF0015_RS00800, WP_004638884.1, WP_004638265.1, WP_004640396.1, HMPREF0015_RS05435